One subsystem of SRR9205753.asm1 (Gibbons-Lab/2021_microbiome_course_data), a genome-scale metabolic model of an organism or community that the file does not name: 54 reactions and 24 genes.
The model file names no subsystems; reactions are grouped by the subsystem or pathway that their identifiers have in BiGG, VMH, KEGG or MetaCyc, so a group may be only a fragment of its pathway.

- (S)-2-Acetolactate → 2-Oxo-3-hydroxyisovalerate in the cytosol. 2-Acetolactate methylmutase, encoded by k141_54_140.
- (R)-2,3-Dihydroxy-3-methylbutanoate + Nicotinamide adenine dinucleotide phosphate ⇌ 2-Oxo-3-hydroxyisovalerate + H+ + Nicotinamide adenine dinucleotide phosphate - reduced in the cytosol. (R)-2,3-Dihydroxy-3-methylbutanoate:NADP+ oxidoreductase, encoded by k141_54_140.
- 2 methylbutyraldehyde + H2O + Nicotinamide adenine dinucleotide ⇌ 2 methyl butanoic acid + 2 H+ + Nicotinamide adenine dinucleotide - reduced in the cytosol. 2 methylbutanal dehydrogenase acid forming, no gene assigned.
- 2 methyl butanoic acid [cytosol] + H+ [cytosol] ⇌ 2 methyl butanoic acid [extracellular space] + H+ [extracellular space]. 2 methylbutanoic acid transport H symport, no gene assigned.
- (S)-2-Acetolactate + Thiamine diphosphate ⇌ Hydroxy ethyl Thiamin diphosphate + Pyruvate in the cytosol. Acetolactate synthase (EC 2.2.1.6), encoded by k141_54_143.
- O-Acetyl-L-serine + Reduced thioredoxin + Thiosulfate → Acetate + L-Cysteine + Sulfite + Oxidized thioredoxin + H+ in the cytosol. O3-Acetyl-L-serine acetate-lyase (adding hydrogen sulfide), encoded by k141_63_32.
- 2-Oxoglutarate + L-Cysteine → L-Glutamate + Mercaptopyruvate in the cytosol. Aspartate transaminase, encoded by k141_92_6.
- Ala L glu L + H2O ⇌ L-Alanine + L-Glutamate in the cytosol. Aminopeptidase, encoded by k141_54_74.
- L-Alanine + H2O + Nicotinamide adenine dinucleotide → H+ + Nicotinamide adenine dinucleotide - reduced + Ammonium + Pyruvate in the cytosol. L-alanine dehydrogenase (EC 1.4.1.1), encoded by k141_51_20. Rhea 18405, 18406; KEGG R00396; MetaNetX MNXR95687.
- Ala-Gln + H2O ⇌ L-Alanine + L-Glutamine in the cytosol. Aminopeptidase, encoded by k141_54_74.
- Ala L asp L + H2O ⇌ L-Alanine + L-Aspartate in the cytosol. Aminopeptidase, encoded by k141_54_74.
- H2O + H+ + Met L ala L C8H16N2O3S ⇌ L-Alanine + L-Methionine in the cytosol. Aminopeptidase, encoded by k141_54_74.
- Ala-L-Thr-L + H2O ⇌ L-Alanine + L-Threonine in the cytosol. Aminopeptidase, encoded by k141_54_74.
- L-alanylglycine + H2O ⇌ L-Alanine + Glycine in the cytosol. Aminopeptidase, encoded by k141_54_74.
- Ala-Leu + H2O ⇌ L-Alanine + L-Leucine in the cytosol. Aminopeptidase, encoded by k141_54_74.
- Ala-His + H2O ⇌ L-Alanine + L-Histidine in the cytosol. Aminopeptidase, encoded by k141_54_74.
- Gly-Leu + H2O ⇌ Glycine + L-Leucine + H+ in the cytosol. Gly-Leu aminopeptidase, encoded by k141_54_74.
- Gly asn L + H2O ⇌ L-Asparagine + Glycine in the cytosol. Aminopeptidase, encoded by k141_54_74.
- Gly asp L + H2O ⇌ L-Aspartate + Glycine in the cytosol. Aminopeptidase, encoded by k141_54_74.
- L-Aspartate + ATP + L-Citrulline → AMP + N(omega)-(L-Arginino)succinate + Diphosphate + H+ in the cytosol. Argininosuccinate synthase, reversible, encoded by k141_124_412.
- L-Arogenate + Oxaloacetate ⇌ L-Aspartate + Prephenate + H+ in the cytosol. L-Aspartate 2-oxoglutarate aminotransferase, encoded by k141_81_103.
- Gly-Gln + H2O ⇌ L-Glutamine + Glycine in the cytosol. Aminopeptidase, encoded by k141_54_74.
- 2 ATP + L-Glutamine + H2O + Bicarbonate → 2 ADP + Carbamoyl phosphate + L-Glutamate + 2 H+ + Phosphate in the cytosol. Carbamoyl-phosphate synthase (glutamine-hydrolysing), encoded by k141_81_113 and k141_81_114.
- Gly glu L + H2O ⇌ L-Glutamate + Glycine in the cytosol. Aminopeptidase, encoded by k141_54_74.
- Gly-Met + H2O ⇌ Glycine + L-Methionine in the cytosol. Aminopeptidase, encoded by k141_54_74.
- Gly-Cys + H2O ⇌ L-Cysteine + Glycine + H+ in the cytosol. Gly-Cys aminopeptidase, encoded by k141_54_74.
- Gly-Phe + H2O ⇌ Glycine + L-Phenylalanine + H+ in the cytosol. Gly-Phe aminopeptidase, encoded by k141_54_74.
- Gly-Tyr + H2O ⇌ Glycine + L-Tyrosine + H+ in the cytosol. Gly-Try aminopeptidase, encoded by k141_54_74.
- Gly pro L C7H12N2O3 + H2O → Glycine + H+ + L-Proline in the cytosol. Aminopeptidase, encoded by k141_54_74.
- H2O + Lysine-glutamine-glycine tripeptide → L-Glutamate + Glycine + L-Lysine in the cytosol. Aminopeptidase, encoded by k141_54_74.
- Glycine-glycine-glutamine tripeptide + H2O → L-Glutamine + 2 Glycine in the cytosol. Aminopeptidase, encoded by k141_54_74.
- H2O + Serine-glutamine-glycine tripeptide → L-Glutamate + Glycine + L-Serine in the cytosol. Aminopeptidase, encoded by k141_54_74.
- 4-Phospho-L-aspartate + Nicotinamide adenine dinucleotide phosphate - reduced + H+ ⇌ L-Aspartate 4-semialdehyde + Nicotinamide adenine dinucleotide phosphate + Phosphate in the cytosol. Aspartate-semialdehyde dehydrogenase, encoded by k141_124_285.
- L-Aspartate 4-semialdehyde + H+ + Nicotinamide adenine dinucleotide phosphate - reduced + Putrescine → Carboxyspermidine + H2O + Nicotinamide adenine dinucleotide phosphate in the cytosol. Carboxyspermidine dehydrogenase (EC 1.5.1.43), encoded by k141_53_75. Rhea 34111, 34112; KEGG R09079; MetaNetX MNXR96936.
- Carboxyspermidine + H+ → CO2 + Spermidine in the cytosol. Carboxynorspermidine decarboxylase (EC 4.1.1.96), encoded by k141_133_86. Rhea 34095, 34096; KEGG R09081; MetaNetX MNXR96935.
- 5-O-(1-Carboxyvinyl)-3-phosphoshikimate → Chorismate + Phosphate in the cytosol. Chorismate synthase, encoded by k141_54_150.
- O-Acetyl-L-serine + L-Homocysteine → Acetate + L-Cystathionine + H+ in the cytosol. Cystathionine gamma-lyase, encoded by k141_30_60.
- D-Erythrose 4-phosphate + H2O + Phosphoenolpyruvate → 2-Dehydro-3-deoxy-D-arabino-heptonate 7-phosphate + Phosphate in the cytosol. 3-deoxy-D-arabino-heptulosonate 7-phosphate synthetase, encoded by k141_105_212.
- Acetyl-CoA + 2-Oxoglutarate + H2O + 2 H+ → Coenzyme A + 2 Hydroxybutane 1 2 4 tricarboxylate C7H7O7 in the cytosol. Homocitrate synthase, encoded by k141_83_2 or k141_83_5. MetaNetX MNXR100572.
- 3-Carboxy-2-hydroxy-4-methylpentanoate + Nicotinamide adenine dinucleotide → (2S)-2-isopropyl-3-oxosuccinate + H+ + Nicotinamide adenine dinucleotide - reduced in the cytosol. 3-isopropylmalate dehydrogenase, encoded by k141_83_6.
- (2S)-2-isopropyl-3-oxosuccinate + H+ → 4-Methyl-2-oxopentanoate + CO2 in the cytosol. (2S)-2-isopropyl-3-oxosuccinate decarboxylation (spontaneous), no gene assigned.
- LL-2,6-Diaminoheptanedioate + 2-Oxoglutarate → L-Glutamate + H2O + H+ + 2,3,4,5-Tetrahydrodipicolinate in the cytosol. LL-diaminopimelate aminotransferase (EC 2.6.1.83), encoded by k141_81_103. Rhea 23988, 23989; KEGG R07613; MetaNetX MNXR97144.
- L-Histidinol + Nicotinamide adenine dinucleotide → H+ + L-Histidinal + Nicotinamide adenine dinucleotide - reduced in the cytosol. L-Histidinol NAD oxidoreductase, encoded by k141_31_64.
- H2O + L-Histidinal + Nicotinamide adenine dinucleotide → 2 H+ + L-Histidine + Nicotinamide adenine dinucleotide - reduced in the cytosol. L-Histidinal NAD oxidoreductase, encoded by k141_31_64.
- H2O + 1-(5-Phosphoribosyl)-ATP → Diphosphate + 1-(5-Phosphoribosyl)-AMP + H+ in the cytosol. Phosphoribosyl-ATP pyrophosphatase, encoded by k141_47_22.
- 2-Methylbutanoyl-CoA + Phosphate → 2 methylbutanoyl p + Coenzyme A in the cytosol. 2 oxobutanoyl coa phosphotransacetylation, encoded by k141_124_312.
- 2 methylbutanoyl p + ADP → 2 methyl butanoic acid + ATP in the cytosol. 2 methylbutanoyl p acyl kinase, encoded by k141_124_313.
- Isovaleryl-CoA + Phosphate → Coenzyme A + Isovaleryl phosphate in the cytosol. Isovaleryl coa phosphotransacetylation, encoded by k141_124_312.
- ADP + Isovaleryl phosphate → 3 methylbutanoic acid + ATP in the cytosol. Isovaleryl p acyl kinase, encoded by k141_124_313.
- Isobutyryl-CoA + Phosphate → Coenzyme A + Isobutyryl phosphate in the cytosol. Isobutyryl phosphotransacetylase, encoded by k141_124_312.
- ADP + Isobutyryl phosphate → 2 methylpropanoic acid + ATP in the cytosol. Isobutyryl p acyl kinase, encoded by k141_124_313.
- 2 methylpropanoic acid [cytosol] + H+ [cytosol] ⇌ 2 methylpropanoic acid [extracellular space] + H+ [extracellular space]. 2 methylpropanoic acid transport H symport, no gene assigned.
- ATP + Shikimate → ADP + Shikimate 5-phosphate + H+ in the cytosol. Shikimate kinase, encoded by k141_124_53.
- L-Homoserine + O-Phospho-L-serine → O-Phospho-L-homoserine + L-Serine in the cytosol. Phosphoserine:homoserine phosphotransferase, no gene assigned. MetaNetX MNXR104599.

Genes: k141_54_140, k141_124_313, k141_54_143, k141_63_32, k141_51_20, k141_54_74, k141_124_412, k141_124_285, k141_92_6, k141_81_113, k141_81_114, k141_54_150, k141_133_86, k141_53_75, k141_30_60, k141_105_212, k141_83_2, k141_83_5, k141_83_6, k141_81_103, k141_31_64, k141_47_22, k141_124_312, k141_124_53

Subsystem: Amino Acid Metabolism